Pathway: Quorum sensing - Bacillus cereus AH187
KEGG pathway bcr02024
Organism: Bacillus cereus AH187 (Prokaryotes > Bacteria > Bacilli > Bacillus)
Derived from the reference map by orthology, which does not show that the pathway is active here.
Only part of this genome's gene assignments is listed here.
Class: Cellular Processes > Cellular community - prokaryotes

Quorum sensing (QS) is a regulatory system that allows bacteria to share information about cell density and adjust gene expression accordingly. All QS bacteria produce and release chemical signal molecules called autoinducers (AIs) that increase in concentration as a function of cell density. The most commonly studied AIs belong to one of the following three categories: acylated homoserine lactones, also referred to as AI-1, used by Gram-negative bacteria; peptide signals, used by Gram-positive bacteria; and AI-2, used by both Gram-negative and Gram-positive bacteria. QS can be divided into at least 4 steps: production of AIs by the bacterial cell; release of AIs, either actively or passively, into the surrounding environment; recognition of AIs by specific receptors; and leading to changes in gene regulation once they exceed a threshold concentration. The processes controlled by QS include virulence, competence, conjugation, antibiotic production, motility, sporulation, and biofilm formation.

Interactions and regulation (reference wiring, genes placed by orthology)
* BCAH187_A3042 [agrC] activates BCAH187_A3043 [agrA] by phosphorylation.
* BCAH187_A3043 [agrA] induces expression of BCAH187_A3043 [agrA] and BCAH187_A3042 [agrC].
* luxS is linked to R-THMF (relation type not given).
* spo0F activates spo0A by phosphorylation.
* BCAH187_A5529 [plcR] induces expression of BCAH187_A5529 [plcR], plC and BCAH187_A5197 [nprB].

Genes
* plC (BCAH187_A0804): phospholipase C [K01114; EC 3.1.4.3]
* lacD (BCAH187_A2111): tagatose 1,6-diphosphate aldolase [K01635; EC 4.1.2.40]
* trpE (BCAH187_A1393): anthranilate synthase component I [K01657; EC 4.1.3.27]
* BCAH187_A1394: anthranilate synthase, glutamine amidotransferase component [K01658; EC 4.1.3.27]
* BCAH187_A1250: putative long-chain-fatty-acid--CoA ligase [K01897; EC 6.2.1.3]
* fadD (BCAH187_A4654): long-chain-fatty-acid--CoA ligase [K01897; EC 6.2.1.3]
* spo0F (BCAH187_A5514): two-component system, response regulator, stage 0 sporulation protein F [K02490]
* secA1 (BCAH187_A1061): preprotein translocase, SecA subunit [K03070; EC 7.4.2.8]
* secA2 (BCAH187_A5352): preprotein translocase, SecA subunit [K03070; EC 7.4.2.8]
* secE (BCAH187_A0125): preprotein translocase subunit SecE [K03073]
* secG (BCAH187_A5280): preprotein translocase subunit SecG [K03075]
* secY1 (BCAH187_A0161): preprotein translocase subunit SecY [K03076]
* secY2 (BCAH187_A2790): preprotein translocase subunit SecY [K03076]
* ffH (BCAH187_A3893): signal recognition particle protein [K03106; EC 3.6.5.4]
* ftsY (BCAH187_A3895): fused signal recognition particle receptor [K03110]
* yajC (BCAH187_A4550): preprotein translocase subunit YajC [K03210]
* spoIIIJ1 (BCAH187_A5176): stage III sporulation protein J [K03217]
* spoIIIJ2 (BCAH187_A5673): stage III sporulation protein J [K03217]
* luxS (BCAH187_A4931): autoinducer-2 production protein LuxS [K07173; EC 4.4.1.21]
* spo0A (BCAH187_A4301): two-component system, response regulator, stage 0 sporulation protein A [K07699]
* BCAH187_A3042: histidine kinase domain protein [K07706; EC 2.7.13.3]
* BCAH187_A3043: response regulator [K07707]
* BCAH187_A3021: conserved hypothetical protein [K08321; EC 2.3.1.245]
* BCAH187_A5197: neutral protease B [K08777; EC 3.4.24.-]
* BCAH187_A3014: putative ribose ABC transporter, permease protein [K10557]
* alo (BCAH187_A3327): thiol-activated cytolysin [K11031]
* BCAH187_A3019: carbohydrate kinase, FGGY family [K11216; EC 2.7.1.189]
* ribD (BCAH187_A4243): riboflavin biosynthesis protein RibD [K11752; EC 3.5.4.26, 1.1.1.193]
* secDF (BCAH187_A4545): SecD/SecF fusion protein [K12257]
* BCAH187_A3485: AHL-lactonase [K13075; EC 3.1.1.81]
* BCAH187_A3608: putative oligopeptide ABC transporter, oligopeptide-binding protein [K15580]
* BCAH187_A5529: HTH-type transcriptional regulator, pleiotropic regulator of extracellular virulence genes [K20391]
* BCAH187_A0726: regulatory peptide NprX [K20481]
* BCAH187_A3808: putative lantibiotic biosynthesis sensor histidine kinase [K20487; EC 2.7.13.3]
* BCAH187_A3810: putative bacteriocin ABC transporter, permease protein subunit [K20492]
